Cardiolipin Biosynthesis CL(18:1(9Z)/22:5(4Z,7Z,10Z,13Z,16Z)/18:2(9Z,12Z)/18:1(11Z)) (SMP0079363, PW080379)

Organism: Bos taurus
Category: Metabolic
Propagated by homology from PW030042

Description:
Cardiolipin (CL) is an important component of the inner mitochondrial membrane where it constitutes about 20% of the total lipid composition. It is essential for the optimal function of numerous enzymes that are involved in mitochondrial energy metabolism. (Wikipedia) Cardiolipin biosynthesis occurs mainly in the mitochondria, but there also exists an alternative synthesis route for CDP-diacylglycerol that takes place in the endoplasmic reticulum. This second route may supplement this pathway. All membrane-localized enzymes are coloured dark green in the image. First, dihydroxyacetone phosphate (or glycerone phosphate) from glycolysis is used by the cytosolic enzyme glycerol-3-phosphate dehydrogenase [NAD(+)] to synthesize sn-glycerol 3-phosphate. Second, the mitochondrial outer membrane enzyme glycerol-3-phosphate acyltransferase esterifies an acyl-group to the sn-1 position of sn-glycerol 3-phosphate to form 1-acyl-sn-glycerol 3-phosphate (lysophosphatidic acid or LPA). Third, the enzyme 1-acyl-sn-glycerol-3-phosphate acyltransferase converts LPA into phosphatidic acid (PA or 1,2-diacyl-sn-glycerol 3-phosphate) by esterifying an acyl-group to the sn-2 position of the glycerol backbone. PA is then transferred to the inner mitochondrial membrane to continue cardiolipin synthesis. Fourth, magnesium-dependent phosphatidate cytidylyltransferase catalyzes the conversion of PA into CDP-diacylglycerol. Fifth, CDP-diacylglycerol--glycerol-3-phosphate 3-phosphatidyltransferase synthesizes phosphatidylglycerophosphate (PGP). Sixth, phosphatidylglycerophosphatase and protein-tyrosine phosphatase dephosphorylates PGP to form phosphatidylglycerol (PG). Last, cardiolipin synthase catalyzes the synthesis of cardiolipin by transferring a phosphatidyl group from a second CDP-diacylglycerol to PG. It requires a divalent metal cation cofactor.

Steps:
1. NADH + Dihydroxyacetone phosphate + Hydrogen Ion => NAD + Glycerol 3-phosphate; enzyme: Glycerol-3-phosphate dehydrogenase [NAD(+)], cytoplasmic (GPD1)
2. Oleoyl-CoA + Glycerol 3-phosphate => Coenzyme A + LPA(18:1(9Z)/0:0); enzyme: Dihydroxyacetone phosphate acyltransferase (GNPAT)
3. Osbondoyl-CoA + LPA(18:1(9Z)/0:0) => Coenzyme A + PA(18:1(9Z)/22:5(4Z,7Z,10Z,13Z,16Z)); enzyme: 1-acyl-sn-glycerol-3-phosphate acyltransferase delta (AGPAT4)
4. Transport: PA(18:1(9Z)/22:5(4Z,7Z,10Z,13Z,16Z)) [Mitochondrial Outer Membrane] => PA(18:1(9Z)/22:5(4Z,7Z,10Z,13Z,16Z)) [Mitochondrial Inner Membrane]
5. Cytidine triphosphate + PA(18:1(9Z)/22:5(4Z,7Z,10Z,13Z,16Z)) => CDP-DG(18:1(9Z)/22:5(4Z,7Z,10Z,13Z,16Z)) + Pyrophosphate; enzyme: Phosphatidate cytidylyltransferase 2 (CDS2); EC 2.7.7.41
6. CDP-DG(18:1(9Z)/22:5(4Z,7Z,10Z,13Z,16Z)) + Glycerol 3-phosphate => Cytidine monophosphate + PGP(18:1(9Z)/22:5(4Z,7Z,10Z,13Z,16Z)); enzyme: CDP-diacylglycerol--glycerol-3-phosphate 3-phosphatidyltransferase, mitochondrial (PGS1); EC 2.7.8.5
7. Water + PGP(18:1(9Z)/22:5(4Z,7Z,10Z,13Z,16Z)) => PG(18:1(9Z)/22:5(4Z,7Z,10Z,13Z,16Z)) + Phosphate; enzyme: Protein tyrosine phosphatase, mitochondrial 1 (PTPMT1)
8. CDP-DG(18:2(9Z,12Z)/18:1(11Z)) + PG(18:1(9Z)/22:5(4Z,7Z,10Z,13Z,16Z)) => CL(18:1(9Z)/22:5(4Z,7Z,10Z,13Z,16Z)/18:2(9Z,12Z)/18:1(11Z)) + Cytidine monophosphate; enzyme: CRLS1 protein (CRLS1)

Linked pathways:
Glycolysis via Dihydroxyacetone phosphate

Proteins:
Glycerol-3-phosphate dehydrogenase [NAD(+)], cytoplasmic (GPD1, Q5EA88); Phosphatidate cytidylyltransferase 2 (CDS2, A0JNC1); Dihydroxyacetone phosphate acyltransferase (GNPAT, A4IF87); CDP-diacylglycerol--glycerol-3-phosphate 3-phosphatidyltransferase, mitochondrial (PGS1, Q2KJ28); CRLS1 protein (CRLS1, A5PJS7); Protein tyrosine phosphatase, mitochondrial 1 (PTPMT1, Q2NKZ7); 1-acyl-sn-glycerol-3-phosphate acyltransferase delta (AGPAT4, Q5E9R2)

Metabolites:
CDP-DG(18:1(9Z)/22:5(4Z,7Z,10Z,13Z,16Z)); CDP-DG(18:2(9Z,12Z)/18:1(11Z)); CL(18:1(9Z)/22:5(4Z,7Z,10Z,13Z,16Z)/18:2(9Z,12Z)/18:1(11Z)); Coenzyme A; Cytidine monophosphate; Cytidine triphosphate; Dihydroxyacetone phosphate; Glycerol 3-phosphate; Hydrogen Ion; LPA(18:1(9Z)/0:0); NAD; NADH; Oleoyl-CoA; Osbondoyl-CoA; PA(18:1(9Z)/22:5(4Z,7Z,10Z,13Z,16Z)); PG(18:1(9Z)/22:5(4Z,7Z,10Z,13Z,16Z)); PGP(18:1(9Z)/22:5(4Z,7Z,10Z,13Z,16Z)); Phosphate; Pyrophosphate; Water

References:
PMID 22409430